Transport, chloroplast in an organism or community that the file does not name
Subsystem of Mergem of Model Exported from COBRA Toolbox translated to bigg (mergem v1.1.0) (felipeg210303/GEMcompare), a genome-scale metabolic model of an organism or community that the file does not name. It holds 6 reactions and 1 gene.
The model file names no subsystems; reactions are grouped by the subsystem or pathway that their identifiers have in BiGG, VMH, KEGG or MetaCyc, so a group may be only a fragment of its pathway.

reaction | equation | compartment | EC | gene rule | PMID
R_TYRth: L tyrosine reversible transport via proton symport | H+ [extracellular space] + L-Tyrosine [extracellular space] <-> H+ [cytoplasm] + L-Tyrosine [cytoplasm] | several | - | - | -
BIOTINt_h: Biotin exchange | Biotin -> | extracellular space | - | EX | -
R_ETOHth: Ethanol exchange | Ethanol -> | extracellular space | - | EX | -
GLNth: L-Glutamine exchange | L-Glutamine -> | extracellular space | - | EX | -
R_AHMMPt_h: 4-Amino-5-hydroxymethyl-2-methylpyrimidin e exchange | 4-Amino-5-hydroxymethyl-2-methylpyrimidine -> | extracellular space | - | EX | -
NA1ATPaseh: Sodium transport out via ABC system | ATP [cytoplasm] + H2O [cytoplasm] + Sodium [cytoplasm] -> ADP [cytoplasm] + H+ [cytoplasm] + Sodium [extracellular space] + Phosphate [cytoplasm] | several | 3.6.3.15, 3.6.3.7 | - | -